Rhodosporidium toruloides-GEM_v1.3.0 (ranaabarghout/kinGEMs): Transport (part 1 of 8)
Organism: Rhodotorula toruloides NP11
1567 reactions and 129 genes.
The model file names no subsystems; reactions are grouped by the subsystem or pathway that their identifiers have in BiGG, VMH, KEGG or MetaCyc, so a group may be only a fragment of its pathway.

1. 1,6-beta-glucan synthase (r_0006)
   UDP-D-glucose [cytoplasm] -> (1->6)-beta-D-glucan [cell envelope] + H+ [cytoplasm] + UDP [cytoplasm]
   Genes: RHTO_00515 or RHTO_07323
   Note: Included by getModelFromHomology

2. carbohydrate pseudoreaction (r_4048)
   1.07835 (1->3)-beta-D-glucan [cell envelope] + 0.360191 (1->6)-beta-D-glucan [cell envelope] + 0.430215 glycogen [cytoplasm] + 1.02422 mannan [cytoplasm] + 0.173251 trehalose [cytoplasm] -> carbohydrate [cytoplasm]
   Note: Modeling reaction

3. NADH dehydrogenase, cytosolic/mitochondrial (r_0770), EC 1.6.5.9
   H+ [cytoplasm] + NADH [cytoplasm] + ubiquinone-6 [mitochondrion] -> NAD [cytoplasm] + ubiquinol-6 [mitochondrion]
   Genes: RHTO_00388 or RHTO_07075
   Note: Included by getModelFromHomology

4. taurcholate via ABC system (r_1028)
   ATP [cytoplasm] + H2O [cytoplasm] + taurocholic acid [cytoplasm] -> ADP [cytoplasm] + H+ [cytoplasm] + phosphate [cytoplasm] + taurocholic acid [vacuole]
   Genes: RHTO_05437
   Note: Included by getModelFromHomology

5. 4-aminobutyrate transport (r_1101)
   gamma-aminobutyrate [extracellular] + H+ [extracellular] -> gamma-aminobutyrate [cytoplasm] + H+ [cytoplasm]
   Genes: RHTO_00393 or RHTO_00398 or RHTO_01344 or RHTO_01346 or RHTO_03793 or RHTO_07341 or RHTO_07915
   Note: Included by getModelFromHomology

6. 4-aminobutyrate transport (r_1608)
   gamma-aminobutyrate [cytoplasm] -> gamma-aminobutyrate [mitochondrion]
   Note: Modeling reaction required for intercellular transport, gene unknown

7. r_1608_reverse
   gamma-aminobutyrate [mitochondrion] -> gamma-aminobutyrate [cytoplasm]

8. 5-aminolevulinate transport (r_1102)
   5-aminolevulinate [extracellular] + H+ [extracellular] -> 5-aminolevulinate [cytoplasm] + H+ [cytoplasm]
   Genes: RHTO_05452
   Note: Identified from homology, manual curation

9. 5-aminolevulinate transport (r_1622)
   5-aminolevulinate [cytoplasm] -> 5-aminolevulinate [mitochondrion]
   Note: Modeling reaction required for intercellular transport, gene unknown

10. r_1622_reverse
   5-aminolevulinate [mitochondrion] -> 5-aminolevulinate [cytoplasm]

11. acetic ester transport (r_1107)
   ethyl acetate [cytoplasm] -> ethyl acetate [extracellular]
   Note: Modeling reaction required for intercellular transport, gene unknown

12. adenine transport (r_1108)
   adenine [extracellular] + H+ [extracellular] -> adenine [cytoplasm] + H+ [cytoplasm]
   Genes: RHTO_07997
   Note: Identified from homology to Yarrowia lipolytica

13. adenine transport (r_1640)
   adenine [cytoplasm] -> adenine [mitochondrion]
   Note: Modeling reaction required for intercellular transport, gene unknown

14. r_1640_reverse
   adenine [mitochondrion] -> adenine [cytoplasm]

15. adenosine transport (r_1109)
   adenosine [extracellular] + H+ [extracellular] -> adenosine [cytoplasm] + H+ [cytoplasm]
   Genes: RHTO_06628
   Note: Included by getModelFromHomology

16. ADP/ATP transporter (r_1110)
   ADP [cytoplasm] + ATP [mitochondrion] -> ADP [mitochondrion] + ATP [cytoplasm]
   Genes: RHTO_05106
   Note: Included by getModelFromHomology

17. ADP/ATP transporter (r_1111)
   ADP [peroxisome] + ATP [cytoplasm] + H+ [peroxisome] -> ADP [cytoplasm] + ATP [peroxisome] + H+ [cytoplasm]
   Genes: RHTO_01206
   Note: Included by getModelFromHomology

18. allantoate uniport (r_1113)
   allantoate [extracellular] -> allantoate [cytoplasm]
   Genes: RHTO_02354 or RHTO_02355
   Note: Included by getModelFromHomology

19. allantoin uniport (r_1114)
   allantoin [extracellular] -> allantoin [cytoplasm]
   Genes: RHTO_01705
   Note: Included by getModelFromHomology

20. ammonia transport (r_1115)
   ammonium [extracellular] -> ammonium [cytoplasm]
   Genes: RHTO_01680 or RHTO_01846
   Note: Included by getModelFromHomology

21. AMP/ATP transporter (r_1116)
   AMP [peroxisome] + ATP [cytoplasm] + H+ [peroxisome] -> AMP [cytoplasm] + ATP [peroxisome] + H+ [cytoplasm]
   Genes: RHTO_01206
   Note: Included by getModelFromHomology

22. biotin uptake (r_1119)
   biotin [extracellular] + H+ [extracellular] -> biotin [cytoplasm] + H+ [cytoplasm]
   Genes: RHTO_04753
   Note: Identified from homology, manual curation

23. coenzyme A transport (r_1129)
   coenzyme A [cytoplasm] -> coenzyme A [mitochondrion]
   Genes: RHTO_00448
   Note: Included by getModelFromHomology

24. cytidine transport (r_1132)
   cytidine [extracellular] + H+ [extracellular] -> cytidine [cytoplasm] + H+ [cytoplasm]
   Genes: RHTO_06628
   Note: Included by getModelFromHomology

25. cytosine transport (r_1133)
   cytosine [extracellular] + H+ [extracellular] -> cytosine [cytoplasm] + H+ [cytoplasm]
   Genes: RHTO_07997
   Note: Identified from homology to Yarrowia lipolytica

26. fadH2 transport (r_1151)
   FADH2 [mitochondrion] -> FADH2 [cytoplasm]
   Genes: RHTO_03510
   Note: Included by getModelFromHomology

27. glutathione transport (r_1167)
   glutathione [extracellular] -> glutathione [cytoplasm]
   Genes: RHTO_06523
   Note: Included by getModelFromHomology

28. reduced glutathione via ABC system (r_0964)
   ATP [cytoplasm] + glutathione [cytoplasm] + H2O [cytoplasm] -> ADP [cytoplasm] + glutathione [vacuole] + H+ [cytoplasm] + phosphate [cytoplasm]
   Genes: RHTO_06288
   Note: Included by getModelFromHomology

29. r_1168_reverse
   glutathione [vacuole] -> glutathione [cytoplasm]
   Genes: RHTO_06288

30. glutathione transport (r_1168)
   glutathione [cytoplasm] -> glutathione [vacuole]
   Genes: RHTO_06288
   Note: Included by getModelFromHomology

31. glycogen vacuolar 'transport' via autophagy (r_1174)
   glycogen [cytoplasm] -> glycogen [vacuole]
   Note: Modeling reaction required for intercellular transport, gene unknown

32. GTP/GDP translocase (r_1175)
   GDP [mitochondrion] + GTP [cytoplasm] + H+ [cytoplasm] -> GDP [cytoplasm] + GTP [mitochondrion] + H+ [mitochondrion]
   Genes: RHTO_06703
   Note: Included by getModelFromHomology

33. inositol transport (r_1177)
   H+ [extracellular] + myo-inositol [extracellular] -> H+ [cytoplasm] + myo-inositol [cytoplasm]
   Genes: RHTO_00262 or RHTO_00839
   Note: Included by getModelFromHomology

34. myo-inositol transport, cytoplasm-ER membrane (r_3546)
   myo-inositol [cytoplasm] -> myo-inositol [endoplasmic reticulum membrane]
   Note: Modeling reaction required for intercellular transport, gene unknown

35. r_3546_reverse
   myo-inositol [endoplasmic reticulum membrane] -> myo-inositol [cytoplasm]

36. iron (II) transport (r_1178)
   iron(2+) [extracellular] -> iron(2+) [cytoplasm]
   Genes: RHTO_01378
   Note: Included by getModelFromHomology

37. iron (II) transport (r_1179)
   iron(2+) [cytoplasm] -> iron(2+) [mitochondrion]
   Note: Modeling reaction required for intercellular transport, gene unknown

38. r_4275_reverse
   H+ [cytoplasm] + 2 iron(2+) [cytoplasm] + NADP(+) [cytoplasm] -> NADPH [cytoplasm] + 2 iron(3+) [extracellular]
   Genes: RHTO_00765 or RHTO_06556

39. Fe(II):NADP+ oxidoreductase (r_4275), EC 1.16.1.7
   NADPH [cytoplasm] + 2 iron(3+) [extracellular] -> H+ [cytoplasm] + 2 iron(2+) [cytoplasm] + NADP(+) [cytoplasm]
   Genes: RHTO_00765 or RHTO_06556
   Note: Included by getModelFromHomology

40. r_4276_reverse
   H+ [cytoplasm] + 2 iron(2+) [cytoplasm] + NADP(+) [cytoplasm] -> NADPH [cytoplasm] + 2 iron(3+) [vacuole]
   Genes: RHTO_00765

41. Fe(II):NADP+ oxidoreductase (r_4276), EC 1.16.1.7
   NADPH [cytoplasm] + 2 iron(3+) [vacuole] -> H+ [cytoplasm] + 2 iron(2+) [cytoplasm] + NADP(+) [cytoplasm]
   Genes: RHTO_00765
   Note: Included by getModelFromHomology

42. NADP(+) transport (r_1963)
   NADP(+) [cytoplasm] -> NADP(+) [endoplasmic reticulum]
   Note: Modeling reaction required for intercellular transport, gene unknown

43. r_1963_reverse
   NADP(+) [endoplasmic reticulum] -> NADP(+) [cytoplasm]

44. NADP(+) transport, cytoplasm-ER membrane (r_3530)
   NADP(+) [cytoplasm] -> NADP(+) [endoplasmic reticulum membrane]
   Note: Modeling reaction required for intercellular transport, gene unknown

45. r_3530_reverse
   NADP(+) [endoplasmic reticulum membrane] -> NADP(+) [cytoplasm]

46. NADP(+) transport, cytoplasm-lipid particle (r_3584)
   NADP(+) [cytoplasm] -> NADP(+) [lipid particle]
   Note: Modeling reaction required for intercellular transport, gene unknown

47. r_3584_reverse
   NADP(+) [lipid particle] -> NADP(+) [cytoplasm]

48. isoamyl acetate transport (r_1180)
   isoamyl acetate [cytoplasm] -> isoamyl acetate [extracellular]
   Note: Modeling reaction required for intercellular transport, gene unknown

49. isobutyl acetate transport (r_1181)
   isobutyl acetate [cytoplasm] -> isobutyl acetate [extracellular]
   Note: Modeling reaction required for intercellular transport, gene unknown

50. L-aspartate transport (r_1189)
   H+ [vacuole] + L-aspartate [vacuole] -> H+ [cytoplasm] + L-aspartate [cytoplasm]
   Genes: RHTO_02128
   Note: Included by getModelFromHomology

51. aspartate-glutamate transporter (r_1659)
   L-aspartate [cytoplasm] + L-glutamate [peroxisome] -> L-aspartate [peroxisome] + L-glutamate [cytoplasm]
   Note: Modeling reaction required for intercellular transport, gene unknown

52. r_1659_reverse
   L-aspartate [peroxisome] + L-glutamate [cytoplasm] -> L-aspartate [cytoplasm] + L-glutamate [peroxisome]

53. r_1190_reverse
   H+ [cytoplasm] + L-aspartate [cytoplasm] -> H+ [extracellular] + L-aspartate [extracellular]
   Genes: RHTO_00393 or RHTO_00398 or RHTO_01079 or RHTO_01344 or RHTO_01346 or RHTO_02350 or RHTO_07341 or RHTO_07825 or RHTO_07915

54. L-aspartate transport (r_1190)
   H+ [extracellular] + L-aspartate [extracellular] -> H+ [cytoplasm] + L-aspartate [cytoplasm]
   Genes: RHTO_00393 or RHTO_00398 or RHTO_01079 or RHTO_01344 or RHTO_01346 or RHTO_02350 or RHTO_07341 or RHTO_07825 or RHTO_07915
   Note: Included by getModelFromHomology

55. aspartate-glutamate transporter (r_1118)
   L-aspartate [mitochondrion] + L-glutamate [cytoplasm] -> L-aspartate [cytoplasm] + L-glutamate [mitochondrion]
   Genes: RHTO_04513
   Note: Included by getModelFromHomology

56. L-glutamate transport (r_1194)
   L-glutamate [cytoplasm] -> L-glutamate [mitochondrion]
   Genes: RHTO_04513
   Note: Included by getModelFromHomology

57. L-glutamate transport (r_1890)
   L-glutamate [cytoplasm] -> L-glutamate [nucleus]
   Note: Modeling reaction required for intercellular transport, gene unknown

58. r_1890_reverse
   L-glutamate [nucleus] -> L-glutamate [cytoplasm]

59. r_1196_reverse
   H+ [cytoplasm] + L-glutamate [cytoplasm] -> H+ [extracellular] + L-glutamate [extracellular]
   Genes: RHTO_00393 or RHTO_00398 or RHTO_01079 or RHTO_01344 or RHTO_01346 or RHTO_02350 or RHTO_07341 or RHTO_07825 or RHTO_07915

60. L-glutamate transport (r_1196)
   H+ [extracellular] + L-glutamate [extracellular] -> H+ [cytoplasm] + L-glutamate [cytoplasm]
   Genes: RHTO_00393 or RHTO_00398 or RHTO_01079 or RHTO_01344 or RHTO_01346 or RHTO_02350 or RHTO_07341 or RHTO_07825 or RHTO_07915
   Note: Included by getModelFromHomology

61. L-cystine transport (r_1193)
   H+ [vacuole] + L-cystine [vacuole] -> H+ [cytoplasm] + L-cystine [cytoplasm]
   Genes: RHTO_02462
   Note: Included by getModelFromHomology

62. L-glutamate transport (r_1195)
   H+ [vacuole] + L-glutamate [vacuole] -> H+ [cytoplasm] + L-glutamate [cytoplasm]
   Genes: RHTO_02128
   Note: Included by getModelFromHomology

63. L-lactate transport (r_1207)
   (S)-lactate [extracellular] + H+ [extracellular] -> (S)-lactate [cytoplasm] + H+ [cytoplasm]
   Genes: RHTO_06945
   Note: Identified from homology to Yarrowia lipolytica

64. L-lactate transport (r_1206)
   (S)-lactate [cytoplasm] -> (S)-lactate [mitochondrion]
   Genes: RHTO_06945
   Note: Identified from homology to Yarrowia lipolytica

65. r_1206_reverse
   (S)-lactate [mitochondrion] -> (S)-lactate [cytoplasm]
   Genes: RHTO_06945

66. maltose transport (r_1227)
   H+ [extracellular] + maltose [extracellular] -> H+ [cytoplasm] + maltose [cytoplasm]
   Genes: RHTO_00228 or RHTO_06636
   Note: Included by getModelFromHomology

67. NAD transport (r_1229)
   NAD [cytoplasm] -> NAD [mitochondrion]
   Genes: RHTO_07590
   Note: Included by getModelFromHomology

68. NAD transport (r_1230)
   dAMP [mitochondrion] + NAD [cytoplasm] -> dAMP [cytoplasm] + NAD [mitochondrion]
   Genes: RHTO_07590
   Note: Included by getModelFromHomology

69. NAD transport (r_1231)
   AMP [mitochondrion] + NAD [cytoplasm] -> AMP [cytoplasm] + NAD [mitochondrion]
   Genes: RHTO_07590
   Note: Included by getModelFromHomology

70. NAD transport (r_1232)
   dGMP [mitochondrion] + NAD [cytoplasm] -> dGMP [cytoplasm] + NAD [mitochondrion]
   Genes: RHTO_07590
   Note: Included by getModelFromHomology

71. ornithine transport (r_1237)
   H+ [cytoplasm] + ornithine [mitochondrion] -> H+ [mitochondrion] + ornithine [cytoplasm]
   Genes: RHTO_06343
   Note: Included by getModelFromHomology

72. r_1238_reverse
   H+ [cytoplasm] + ornithine [cytoplasm] -> H+ [extracellular] + ornithine [extracellular]
   Genes: RHTO_00393 or RHTO_00398 or RHTO_01079 or RHTO_01344 or RHTO_01346 or RHTO_02350 or RHTO_03793 or RHTO_07341 or RHTO_07825 or RHTO_07915

73. orntithine transport (r_1238)
   H+ [extracellular] + ornithine [extracellular] -> H+ [cytoplasm] + ornithine [cytoplasm]
   Genes: RHTO_00393 or RHTO_00398 or RHTO_01079 or RHTO_01344 or RHTO_01346 or RHTO_02350 or RHTO_03793 or RHTO_07341 or RHTO_07825 or RHTO_07915
   Note: Included by getModelFromHomology

74. phosphate transport (r_1244)
   H+ [extracellular] + phosphate [extracellular] -> H+ [cytoplasm] + phosphate [cytoplasm]
   Genes: RHTO_01284 or RHTO_01558 or RHTO_06822
   Note: Included by getModelFromHomology

75. phosphate transport (r_1245)
   H+ [cytoplasm] + phosphate [cytoplasm] -> H+ [mitochondrion] + phosphate [mitochondrion]
   Genes: RHTO_00172 or RHTO_00474
   Note: Included by getModelFromHomology

76. S-adenosyl-L-methionine transport (r_1255)
   H+ [extracellular] + S-adenosyl-L-methionine [extracellular] -> H+ [cytoplasm] + S-adenosyl-L-methionine [cytoplasm]
   Genes: RHTO_01079 or RHTO_02350
   Note: Included by getModelFromHomology

77. S-adenosyl-L-methionine transport (r_1256)
   S-adenosyl-L-methionine [cytoplasm] -> S-adenosyl-L-methionine [mitochondrion]
   Genes: RHTO_06115
   Note: Included by getModelFromHomology

78. r_1256_reverse
   S-adenosyl-L-methionine [mitochondrion] -> S-adenosyl-L-methionine [cytoplasm]
   Genes: RHTO_06115

79. S-adenosyl-L-methionine transport, cytoplasm-ER membrane (r_3547)
   S-adenosyl-L-methionine [cytoplasm] -> S-adenosyl-L-methionine [endoplasmic reticulum membrane]
   Note: Modeling reaction required for intercellular transport, gene unknown

80. r_3547_reverse
   S-adenosyl-L-methionine [endoplasmic reticulum membrane] -> S-adenosyl-L-methionine [cytoplasm]

81. S-methylmethionine permease (r_1257)
   H+ [extracellular] + S-methyl-L-methionine [extracellular] -> H+ [cytoplasm] + S-methyl-L-methionine [cytoplasm]
   Genes: RHTO_01079 or RHTO_02350
   Note: Included by getModelFromHomology

82. sodium proton antiporter (r_1258)
   H+ [extracellular] + sodium [cytoplasm] -> H+ [cytoplasm] + sodium [extracellular]
   Genes: RHTO_02942 or RHTO_03431 or RHTO_07452
   Note: Included by getModelFromHomology

83. sulfate uniport (r_1266)
   sulphate [extracellular] -> sulphate [cytoplasm]
   Genes: RHTO_00048 or RHTO_03549
   Note: Included by getModelFromHomology

84. Putative sulfate transporter YPR003C (r_4329)
   sulphate [cytoplasm] -> sulphate [endoplasmic reticulum]
   Genes: RHTO_05139
   Note: Included by getModelFromHomology

85. r_4329_reverse
   sulphate [endoplasmic reticulum] -> sulphate [cytoplasm]
   Genes: RHTO_05139

86. sulfite transport (r_1267)
   sulphite [cytoplasm] -> sulphite [extracellular]
   Genes: RHTO_07681
   Note: Included by getModelFromHomology

87. thiamine transport (r_1270)
   H+ [extracellular] + thiamine [extracellular] -> H+ [cytoplasm] + thiamine [cytoplasm]
   Genes: RHTO_06782
   Note: Identified from homology, manual curation

88. UDPgalactose transport (r_1271)
   UDP-D-galactose [cytoplasm] -> UDP-D-galactose [Golgi]
   Genes: RHTO_05239
   Note: Included by getModelFromHomology

89. uracil transport (r_1272)
   H+ [extracellular] + uracil [extracellular] -> H+ [cytoplasm] + uracil [cytoplasm]
   Genes: RHTO_01705
   Note: Included by getModelFromHomology

90. uridine transport (r_1274)
   H+ [extracellular] + uridine [extracellular] -> H+ [cytoplasm] + uridine [cytoplasm]
   Genes: RHTO_01705
   Note: Included by getModelFromHomology

91. UTP transport (r_1275)
   FMN [mitochondrion] + H+ [cytoplasm] + UMP [mitochondrion] + UTP [cytoplasm] -> FMN [cytoplasm] + H+ [mitochondrion] + UMP [cytoplasm] + UTP [mitochondrion]
   Genes: RHTO_04787
   Note: Included by getModelFromHomology

92. UMP transport (r_2089)
   UMP [cytoplasm] -> UMP [nucleus]
   Note: Modeling reaction required for intercellular transport, gene unknown

93. r_2089_reverse
   UMP [nucleus] -> UMP [cytoplasm]

94. UTP/UMP antiport (r_1276)
   2 H+ [cytoplasm] + UMP [mitochondrion] + UTP [cytoplasm] -> 2 H+ [mitochondrion] + UMP [cytoplasm] + UTP [mitochondrion]
   Genes: RHTO_04787
   Note: Included by getModelFromHomology

95. water diffusion (r_1277)
   H2O [extracellular] -> H2O [cytoplasm]
   Genes: RHTO_05733 or RHTO_05734
   Note: Included by getModelFromHomology

96. acetylcarnitine transport (r_1638)
   O-acetylcarnitine [peroxisome] -> O-acetylcarnitine [cytoplasm]
   Note: Modeling reaction required for intercellular transport, gene unknown

97. carnithine-acetylcarnithine carrier (r_1120)
   (R)-carnitine [mitochondrion] + O-acetylcarnitine [cytoplasm] -> (R)-carnitine [cytoplasm] + O-acetylcarnitine [mitochondrion]
   Genes: RHTO_01354
   Note: Included by getModelFromHomology

98. carnitine transport (r_1673)
   (R)-carnitine [cytoplasm] -> (R)-carnitine [peroxisome]
   Note: Modeling reaction required for intercellular transport, gene unknown

99. carnitine-acetylcarnitine carrier (r_1674)
   (R)-carnitine [cytoplasm] + O-acetylcarnitine [peroxisome] -> (R)-carnitine [peroxisome] + O-acetylcarnitine [cytoplasm]
   Note: Modeling reaction required for intercellular transport, gene unknown

100. O-acetylcarnintine transport into mitochondria (r_1976)
   O-acetylcarnitine [cytoplasm] -> O-acetylcarnitine [mitochondrion]
   Note: Modeling reaction required for intercellular transport, gene unknown

101. r_1191_reverse
   (R)-carnitine [cytoplasm] -> (R)-carnitine [extracellular]
   Genes: RHTO_03793

102. L-carnitine transport (r_1191)
   (R)-carnitine [extracellular] -> (R)-carnitine [cytoplasm]
   Genes: RHTO_03793
   Note: Included by getModelFromHomology

103. t_0015_reverse
   O-palmitoylcarnitine [mitochondrion] + (R)-carnitine [cytoplasm] -> O-palmitoylcarnitine [cytoplasm] + (R)-carnitine [mitochondrion]
   Genes: RHTO_01354

104. L-carnitine transport (r_1882)
   (R)-carnitine [mitochondrion] -> (R)-carnitine [cytoplasm]
   Note: Modeling reaction required for intercellular transport, gene unknown

105. t_0016_reverse
   O-stearoylcarnitine [mitochondrion] + (R)-carnitine [cytoplasm] -> O-stearoylcarnitine [cytoplasm] + (R)-carnitine [mitochondrion]
   Genes: RHTO_01354

106. t_0017_reverse
   O-icosanoylcarnitine [mitochondrion] + (R)-carnitine [cytoplasm] -> O-icosanoylcarnitine [cytoplasm] + (R)-carnitine [mitochondrion]
   Genes: RHTO_01354

107. t_0018_reverse
   O-docosanoylcarnitine [mitochondrion] + (R)-carnitine [cytoplasm] -> O-docosanoylcarnitine [cytoplasm] + (R)-carnitine [mitochondrion]
   Genes: RHTO_01354

108. t_0019_reverse
   O-tetracosanoylcarnitine [mitochondrion] + (R)-carnitine [cytoplasm] -> O-tetracosanoylcarnitine [cytoplasm] + (R)-carnitine [mitochondrion]
   Genes: RHTO_01354

109. t_0020_reverse
   O-hexacosanoylcarnitine [mitochondrion] + (R)-carnitine [cytoplasm] -> O-hexacosanoylcarnitine [cytoplasm] + (R)-carnitine [mitochondrion]
   Genes: RHTO_01354

110. ADP transport (r_1644)
   ADP [cytoplasm] -> ADP [nucleus]
   Note: Modeling reaction required for intercellular transport, gene unknown

111. ADP transport (r_1645)
   ADP [cytoplasm] -> ADP [endoplasmic reticulum]
   Note: Modeling reaction required for intercellular transport, gene unknown

112. AMP transport (r_1656)
   AMP [nucleus] -> AMP [cytoplasm]
   Note: Modeling reaction required for intercellular transport, gene unknown

113. ATP diffusion (r_1660)
   ATP [cytoplasm] -> ATP [nucleus]
   Note: Modeling reaction required for intercellular transport, gene unknown

114. ATP transport (r_1661)
   ATP [cytoplasm] -> ATP [endoplasmic reticulum]
   Note: Modeling reaction required for intercellular transport, gene unknown

115. CO2 transport (r_1691)
   carbon dioxide [cytoplasm] -> carbon dioxide [endoplasmic reticulum]
   Note: Modeling reaction required for intercellular transport, gene unknown

116. CO2 transport (r_1694)
   carbon dioxide [nucleus] -> carbon dioxide [cytoplasm]
   Note: Modeling reaction required for intercellular transport, gene unknown

117. CO2 transport (r_1695)
   carbon dioxide [cytoplasm] -> carbon dioxide [peroxisome]
   Note: Modeling reaction required for intercellular transport, gene unknown

118. CO2 transport (r_1696)
   carbon dioxide [cytoplasm] -> carbon dioxide [mitochondrion]
   Note: Modeling reaction required for intercellular transport, gene unknown

119. CO2 transport (r_1697)
   carbon dioxide [cytoplasm] -> carbon dioxide [extracellular]
   Note: Modeling reaction required for intercellular transport, gene unknown

120. coenzyme A transport (r_1698)
   coenzyme A [cytoplasm] -> coenzyme A [endoplasmic reticulum]
   Note: Modeling reaction required for intercellular transport, gene unknown

121. coenzyme A transport (r_1699)
   coenzyme A [cytoplasm] -> coenzyme A [nucleus]
   Note: Modeling reaction required for intercellular transport, gene unknown

122. coenzyme A transport (r_1700)
   coenzyme A [peroxisome] -> coenzyme A [cytoplasm]
   Note: Modeling reaction required for intercellular transport, gene unknown

123. deoxyadenosine transport (r_1728)
   2'-deoxyadenosine [extracellular] -> 2'-deoxyadenosine [cytoplasm]
   Note: Modeling reaction required for intercellular transport, gene unknown

124. deoxyinosine transport (r_1733)
   2'-deoxyinosine [extracellular] -> 2'-deoxyinosine [cytoplasm]
   Note: Modeling reaction required for intercellular transport, gene unknown

125. diphosphate transport (r_1747)
   diphosphate [cytoplasm] -> diphosphate [peroxisome]
   Note: Modeling reaction required for intercellular transport, gene unknown

126. formate transport (r_1794)
   formate [mitochondrion] -> formate [cytoplasm]
   Note: Modeling reaction required for intercellular transport, gene unknown

127. r_1795_reverse
   formate [cytoplasm] -> formate [extracellular]

128. formate transport (r_1795)
   formate [extracellular] -> formate [cytoplasm]
   Note: Modeling reaction required for intercellular transport, gene unknown

129. GDP transport (r_1801)
   GDP [Golgi] -> GDP [cytoplasm]
   Note: Modeling reaction required for intercellular transport, gene unknown

130. GDP transport (r_1802)
   GDP [cytoplasm] -> GDP [nucleus]
   Note: Modeling reaction required for intercellular transport, gene unknown

131. guanosine transport (r_1823)
   guanosine [extracellular] -> guanosine [cytoplasm]
   Note: Modeling reaction required for intercellular transport, gene unknown

132. guanosine transport (r_1822)
   guanosine [cytoplasm] -> guanosine [mitochondrion]
   Note: Modeling reaction required for intercellular transport, gene unknown

133. H+ diffusion (r_1824)
   H+ [extracellular] -> H+ [cytoplasm]
   Note: Modeling reaction required for intercellular transport, gene unknown

134. H+ diffusion (r_1825)
   H+ [cytoplasm] -> H+ [endoplasmic reticulum]
   Note: Modeling reaction required for intercellular transport, gene unknown

135. H+ diffusion (r_1826)
   H+ [cytoplasm] -> H+ [Golgi]
   Note: Modeling reaction required for intercellular transport, gene unknown

136. H+ diffusion (r_1827)
   H+ [cytoplasm] -> H+ [lipid particle]
   Note: Modeling reaction required for intercellular transport, gene unknown

137. H+ diffusion (r_1829)
   H+ [cytoplasm] -> H+ [nucleus]
   Note: Modeling reaction required for intercellular transport, gene unknown

138. H+ diffusion (r_1830)
   H+ [cytoplasm] -> H+ [peroxisome]
   Note: Modeling reaction required for intercellular transport, gene unknown

139. H+ diffusion (r_1831)
   H+ [cytoplasm] -> H+ [vacuole]
   Note: Modeling reaction required for intercellular transport, gene unknown

140. hydrogen peroxide transport (r_1839)
   hydrogen peroxide [cytoplasm] -> hydrogen peroxide [nucleus]
   Note: Modeling reaction required for intercellular transport, gene unknown

141. inosine transport (r_1848)
   inosine [extracellular] -> inosine [cytoplasm]
   Note: Modeling reaction required for intercellular transport, gene unknown

142. L-alanine transport (r_1874)
   L-alanine [mitochondrion] -> L-alanine [cytoplasm]
   Note: Modeling reaction required for intercellular transport, gene unknown

143. r_1183_reverse
   H+ [cytoplasm] + L-alanine [cytoplasm] -> H+ [extracellular] + L-alanine [extracellular]
   Genes: RHTO_00393 or RHTO_00398 or RHTO_01079 or RHTO_01344 or RHTO_01346 or RHTO_02350 or RHTO_03793 or RHTO_07341 or RHTO_07825 or RHTO_07915

144. L-alanine transport (r_1183)
   H+ [extracellular] + L-alanine [extracellular] -> H+ [cytoplasm] + L-alanine [cytoplasm]
   Genes: RHTO_00393 or RHTO_00398 or RHTO_01079 or RHTO_01344 or RHTO_01346 or RHTO_02350 or RHTO_03793 or RHTO_07341 or RHTO_07825 or RHTO_07915
   Note: Included by getModelFromHomology

145. L-isoleucine transport (r_1898)
   L-isoleucine [mitochondrion] -> L-isoleucine [cytoplasm]
   Note: Modeling reaction required for intercellular transport, gene unknown

146. L-isoleucine transport (r_1203)
   H+ [vacuole] + L-isoleucine [cytoplasm] -> H+ [cytoplasm] + L-isoleucine [vacuole]
   Genes: RHTO_05155
   Note: Identified from homology to Yarrowia lipolytica

147. r_1202_reverse
   L-isoleucine [cytoplasm] -> L-isoleucine [vacuole]
   Genes: RHTO_06993

148. r_1205_reverse
   H+ [cytoplasm] + L-isoleucine [cytoplasm] -> H+ [extracellular] + L-isoleucine [extracellular]
   Genes: RHTO_00393 or RHTO_00398 or RHTO_01079 or RHTO_01344 or RHTO_01346 or RHTO_02350 or RHTO_07341 or RHTO_07825 or RHTO_07915

149. L-isoleucine transport (r_1205)
   H+ [extracellular] + L-isoleucine [extracellular] -> H+ [cytoplasm] + L-isoleucine [cytoplasm]
   Genes: RHTO_00393 or RHTO_00398 or RHTO_01079 or RHTO_01344 or RHTO_01346 or RHTO_02350 or RHTO_07341 or RHTO_07825 or RHTO_07915
   Note: Included by getModelFromHomology

150. methionine transport (r_1935)
   L-methionine [mitochondrion] -> L-methionine [cytoplasm]
   Note: Modeling reaction required for intercellular transport, gene unknown

151. r_1214_reverse
   H+ [cytoplasm] + L-methionine [cytoplasm] -> H+ [extracellular] + L-methionine [extracellular]
   Genes: RHTO_00393 or RHTO_00398 or RHTO_01079 or RHTO_01344 or RHTO_01346 or RHTO_02350 or RHTO_07341 or RHTO_07825 or RHTO_07915

152. L-methionine transport (r_1214)
   H+ [extracellular] + L-methionine [extracellular] -> H+ [cytoplasm] + L-methionine [cytoplasm]
   Genes: RHTO_00393 or RHTO_00398 or RHTO_01079 or RHTO_01344 or RHTO_01346 or RHTO_02350 or RHTO_07341 or RHTO_07825 or RHTO_07915
   Note: Included by getModelFromHomology

153. NADPH transport (r_1964)
   NADPH [cytoplasm] -> NADPH [endoplasmic reticulum]
   Note: Modeling reaction required for intercellular transport, gene unknown

154. NH3 transport (r_1965)
   ammonium [cytoplasm] -> ammonium [mitochondrion]
   Note: Modeling reaction required for intercellular transport, gene unknown

155. NMN transport (r_1972)
   NMN [extracellular] -> NMN [cytoplasm]
   Note: Modeling reaction required for intercellular transport, gene unknown

156. NMN transport (r_1970)
   NMN [cytoplasm] -> NMN [nucleus]
   Note: Modeling reaction required for intercellular transport, gene unknown

157. r_1970_reverse
   NMN [nucleus] -> NMN [cytoplasm]

158. NMN transport (r_1971)
   NMN [cytoplasm] -> NMN [peroxisome]
   Note: Modeling reaction required for intercellular transport, gene unknown

159. r_1971_reverse
   NMN [peroxisome] -> NMN [cytoplasm]

160. O2 transport (r_1977)
   oxygen [cytoplasm] -> oxygen [endoplasmic reticulum]
   Note: Modeling reaction required for intercellular transport, gene unknown

161. O2 transport (r_1978)
   oxygen [cytoplasm] -> oxygen [mitochondrion]
   Note: Modeling reaction required for intercellular transport, gene unknown

162. O2 transport (r_1979)
   oxygen [extracellular] -> oxygen [cytoplasm]
   Note: Modeling reaction required for intercellular transport, gene unknown

163. O2 transport (r_1980)
   oxygen [cytoplasm] -> oxygen [peroxisome]
   Note: Modeling reaction required for intercellular transport, gene unknown

164. oxidized glutathione uniport (r_1990)
   glutathione disulfide [extracellular] -> glutathione disulfide [cytoplasm]
   Note: Modeling reaction required for intercellular transport, gene unknown

165. phosphate transport (r_2008)
   phosphate [cytoplasm] -> phosphate [vacuole]
   Note: Modeling reaction required for intercellular transport, gene unknown

166. pyrophosphate transport (r_2032)
   diphosphate [cytoplasm] -> diphosphate [mitochondrion]
   Note: Modeling reaction required for intercellular transport, gene unknown

167. riboflavin transport (r_2040)
   riboflavin [extracellular] -> riboflavin [cytoplasm]
   Note: Modeling reaction required for intercellular transport, gene unknown

168. riboflavin transport (r_2039)
   riboflavin [cytoplasm] -> riboflavin [mitochondrion]
   Note: Modeling reaction required for intercellular transport, gene unknown

169. ribose transporter (r_2041)
   D-ribose [extracellular] -> D-ribose [cytoplasm]
   Note: Modeling reaction required for intercellular transport, gene unknown

170. water diffusion (r_2094)
   H2O [cytoplasm] -> H2O [endoplasmic reticulum]
   Note: Modeling reaction required for intercellular transport, gene unknown

171. water diffusion (r_2095)
   H2O [cytoplasm] -> H2O [Golgi]
   Note: Modeling reaction required for intercellular transport, gene unknown

172. water diffusion (r_2096)
   H2O [cytoplasm] -> H2O [mitochondrion]
   Note: Modeling reaction required for intercellular transport, gene unknown

173. water diffusion (r_2097)
   H2O [cytoplasm] -> H2O [nucleus]
   Note: Modeling reaction required for intercellular transport, gene unknown

174. water diffusion (r_2098)
   H2O [cytoplasm] -> H2O [peroxisome]
   Note: Modeling reaction required for intercellular transport, gene unknown

175. water diffusion (r_2099)
   H2O [cytoplasm] -> H2O [vacuole]
   Note: Modeling reaction required for intercellular transport, gene unknown

176. coenzyme A: cytoplasm to LP (r_2125)
   coenzyme A [cytoplasm] -> coenzyme A [lipid particle]
   Note: Modeling reaction required for intercellular transport, gene unknown

177. proton leak (r_2129)
   H+ [cytoplasm] -> H+ [mitochondrion]
   Note: Modeling reaction required for intercellular transport, gene unknown

178. H+ transport, cytoplasm-ER membrane (r_3525)
   H+ [cytoplasm] -> H+ [endoplasmic reticulum membrane]
   Note: Modeling reaction required for intercellular transport, gene unknown

179. H2O transport, cytoplasm-ER membrane (r_3526)
   H2O [cytoplasm] -> H2O [endoplasmic reticulum membrane]
   Note: Modeling reaction required for intercellular transport, gene unknown

180. CO2 transport, cytoplasm-ER membrane (r_3527)
   carbon dioxide [cytoplasm] -> carbon dioxide [endoplasmic reticulum membrane]
   Note: Modeling reaction required for intercellular transport, gene unknown

181. coenzyme A transport, cytoplasm-ER membrane (r_3528)
   coenzyme A [cytoplasm] -> coenzyme A [endoplasmic reticulum membrane]
   Note: Modeling reaction required for intercellular transport, gene unknown

182. NADPH transport, cytoplasm-ER membrane (r_3529)
   NADPH [cytoplasm] -> NADPH [endoplasmic reticulum membrane]
   Note: Modeling reaction required for intercellular transport, gene unknown

183. O2 transport, cytoplasm-ER membrane (r_3531)
   oxygen [cytoplasm] -> oxygen [endoplasmic reticulum membrane]
   Note: Modeling reaction required for intercellular transport, gene unknown

184. NADH transport, cytoplasm-ER membrane (r_3532)
   NADH [cytoplasm] -> NADH [endoplasmic reticulum membrane]
   Note: Modeling reaction required for intercellular transport, gene unknown

185. NAD transport, cytoplasm-ER membrane (r_3533)
   NAD [cytoplasm] -> NAD [endoplasmic reticulum membrane]
   Note: Modeling reaction required for intercellular transport, gene unknown

186. diphosphate transport, cytoplasm-ER membrane (r_3536)
   diphosphate [cytoplasm] -> diphosphate [endoplasmic reticulum membrane]
   Note: Modeling reaction required for intercellular transport, gene unknown

187. phosphate transport, cytoplasm-ER membrane (r_3537)
   phosphate [cytoplasm] -> phosphate [endoplasmic reticulum membrane]
   Note: Modeling reaction required for intercellular transport, gene unknown

188. CMP transport, cytoplasm-ER membrane (r_3540)
   CMP [cytoplasm] -> CMP [endoplasmic reticulum membrane]
   Note: Modeling reaction required for intercellular transport, gene unknown

189. ATP transport, cytoplasm-ER membrane (r_3543)
   ATP [cytoplasm] -> ATP [endoplasmic reticulum membrane]
   Note: Modeling reaction required for intercellular transport, gene unknown

190. AMP transport, cytoplasm-ER membrane (r_3544)
   AMP [cytoplasm] -> AMP [endoplasmic reticulum membrane]
   Note: Modeling reaction required for intercellular transport, gene unknown

191. NADPH transport, cytoplasm-lipid particle (r_3583)
   NADPH [cytoplasm] -> NADPH [lipid particle]
   Note: Modeling reaction required for intercellular transport, gene unknown

192. ATP transport, cytoplasm-lipid particle (r_3585)
   ATP [cytoplasm] -> ATP [lipid particle]
   Note: Modeling reaction required for intercellular transport, gene unknown

193. AMP transport, cytoplasm-lipid particle (r_3586)
   AMP [cytoplasm] -> AMP [lipid particle]
   Note: Modeling reaction required for intercellular transport, gene unknown

194. diphosphate transport, cytoplasm-lipid particle (r_3587)
   diphosphate [cytoplasm] -> diphosphate [lipid particle]
   Note: Modeling reaction required for intercellular transport, gene unknown

195. H2O transport, cytoplasm-lipid particle (r_3596)
   H2O [cytoplasm] -> H2O [lipid particle]
   Note: Modeling reaction required for intercellular transport, gene unknown

196. ATP transport, cytoplasm-cell envelope (r_3601)
   ATP [cytoplasm] -> ATP [cell envelope]
   Note: Modeling reaction required for intercellular transport, gene unknown